A KEGG organism pathway
Organism: Thermococcus barophilus (Prokaryotes > Archaea > Methanobacteriota > Thermococcus)
Projected from a reference pathway through KEGG orthologs, so not all of it need apply to this organism.
Only part of this genome's gene assignments is listed here.

Reaction sequence 1 (genes listed for only part of it):
1. Acetyl-CoA <=> Acetoacetyl-CoA. 2 Acetyl-CoA <=> CoA + Acetoacetyl-CoA (R00238, EC 2.3.1.9). Catalysed by acetyl-CoA C-acetyltransferase: TERMP_01307.
2. Acetoacetyl-CoA + Acetyl-CoA <=> (S)-3-Hydroxy-3-methylglutaryl-CoA. (S)-3-Hydroxy-3-methylglutaryl-CoA + CoA <=> Acetyl-CoA + H2O + Acetoacetyl-CoA (R01978, EC 2.3.3.10). Catalysed by hydroxymethylglutaryl-CoA synthase: TERMP_01306.
3. (S)-3-Hydroxy-3-methylglutaryl-CoA <=> (R)-Mevalonate. (R)-Mevalonate + CoA + 2 NADP+ <=> (S)-3-Hydroxy-3-methylglutaryl-CoA + 2 NADPH + 2 H+ (R02082, EC 1.1.1.34). Catalysed by hydroxymethylglutaryl-CoA reductase (NADPH): TERMP_00401.
4. (R)-Mevalonate <=> (R)-5-Phosphomevalonate. ATP + (R)-Mevalonate <=> ADP + (R)-5-Phosphomevalonate (R02245, EC 2.7.1.36). Catalysed by mevalonate kinase: TERMP_00143.
5. (R)-5-Phosphomevalonate <=> trans-Anhydromevalonate 5-phosphate. (R)-5-Phosphomevalonate <=> trans-Anhydromevalonate 5-phosphate + H2O (R12894, EC 4.2.1.182). Catalysed by phosphomecalonate degydratase small subunit: TERMP_00892; phosphomecalonate degydratase large subunit: TERMP_00893.
6. trans-Anhydromevalonate 5-phosphate <=> Isopentenyl phosphate. trans-Anhydromevalonate 5-phosphate <=> Isopentenyl phosphate + CO2 (R12895, EC 4.1.1.126). Catalysed by flavin prenyltransferase: TERMP_00320; anhydromevalonate phosphate decarboxylase: TERMP_00411.
7. From the product of step 3: (R)-Mevalonate <=> (R)-Mevalonate 3-phosphate. Reaction R10779.
8. (R)-Mevalonate 3-phosphate <=> (R)-Mevalonate 3,5-bisphosphate. Reaction R10780.
9. (R)-Mevalonate 3,5-bisphosphate <=> Isopentenyl phosphate. Reaction R10781.
10. Isopentenyl phosphate <=> Isopentenyl diphosphate. ATP + Isopentenyl phosphate <=> ADP + Isopentenyl diphosphate (R10093, EC 2.7.4.26). Catalysed by isopentenyl phosphate kinase: TERMP_00144.
11. Isopentenyl diphosphate <=> Dimethylallyl diphosphate (R01123, EC 5.3.3.2). Catalysed by isopentenyl-diphosphate Delta-isomerase: TERMP_00145.

Reaction sequence 2:
1. L-Aspartate <=> 4-Phospho-L-aspartate. ATP + L-Aspartate <=> ADP + 4-Phospho-L-aspartate (R00480, EC 2.7.2.4). Catalysed by aspartate kinase: TERMP_00416.
2. 4-Phospho-L-aspartate <=> L-Aspartate 4-semialdehyde. L-Aspartate 4-semialdehyde + Orthophosphate + NADP+ <=> 4-Phospho-L-aspartate + NADPH + H+ (R02291, EC 1.2.1.11). Catalysed by aspartate-semialdehyde dehydrogenase: TERMP_00413.
3. L-Aspartate 4-semialdehyde <=> L-Homoserine. L-Homoserine + NAD+ <=> L-Aspartate 4-semialdehyde + NADH + H+ (R01773, EC 1.1.1.3). Catalysed by homoserine dehydrogenase: TERMP_00085. Alternatively: L-Homoserine + NADP+ <=> L-Aspartate 4-semialdehyde + NADPH + H+ (R01775, EC 1.1.1.3). Catalysed by homoserine dehydrogenase: TERMP_00085.
4. L-Homoserine <=> O-Phospho-L-homoserine. ATP + L-Homoserine <=> ADP + O-Phospho-L-homoserine (R01771, EC 2.7.1.39). Catalysed by homoserine kinase: TERMP_00415.
5. O-Phospho-L-homoserine <=> L-Threonine. O-Phospho-L-homoserine + H2O <=> L-Threonine + Orthophosphate (R01466, EC 4.2.3.1). Catalysed by threonine synthase: TERMP_00250, TERMP_00414, TERMP_00995, TERMP_02170.

Reaction sequence 3:
1. D-Glucose 1-phosphate <=> dTDP-glucose. dTTP + D-Glucose 1-phosphate <=> Diphosphate + dTDP-glucose (R02328, EC 2.7.7.24). Catalysed by glucose-1-phosphate thymidylyltransferase: TERMP_02056, TERMP_02079; UDP-N-acetylglucosamine diphosphorylase / glucose-1-phosphate thymidylyltransferase / UDP-N-acetylgalactosamine diphosphorylase / glucosamine-1-phosphate N-acetyltransferase / galactosamine-1-phosphate N-acetyltransferase: TERMP_00699.
2. dTDP-glucose <=> dTDP-4-oxo-6-deoxy-D-glucose. dTDP-glucose <=> dTDP-4-oxo-6-deoxy-D-glucose + H2O (R06513, EC 4.2.1.46). Catalysed by dTDP-glucose 4,6-dehydratase: TERMP_02080.
3. dTDP-4-oxo-6-deoxy-D-glucose <=> dTDP-4-dehydro-beta-L-rhamnose (R06514, EC 5.1.3.13). Catalysed by dTDP-4-dehydrorhamnose 3,5-epimerase: TERMP_02084.
4. dTDP-4-dehydro-beta-L-rhamnose <=> dTDP-L-rhamnose. dTDP-L-rhamnose + NADP+ <=> dTDP-4-dehydro-beta-L-rhamnose + NADPH + H+ (R02777, EC 1.1.1.133). Catalysed by dTDP-4-dehydrorhamnose reductase: TERMP_02089.

Reaction sequence 4:
1. Dimethylallyl diphosphate + Isopentenyl diphosphate <=> Geranyl diphosphate. Dimethylallyl diphosphate + Isopentenyl diphosphate <=> Diphosphate + Geranyl diphosphate (R01658, EC 2.5.1.1). Catalysed by geranylgeranyl diphosphate synthase, type I: TERMP_00147.
2. Geranyl diphosphate + Isopentenyl diphosphate <=> trans,trans-Farnesyl diphosphate. Geranyl diphosphate + Isopentenyl diphosphate <=> Diphosphate + trans,trans-Farnesyl diphosphate (R02003, EC 2.5.1.10). Catalysed by geranylgeranyl diphosphate synthase, type I: TERMP_00147.
3. trans,trans-Farnesyl diphosphate + Isopentenyl diphosphate <=> Geranylgeranyl diphosphate. trans,trans-Farnesyl diphosphate + Isopentenyl diphosphate <=> Diphosphate + Geranylgeranyl diphosphate (R02061, EC 2.5.1.29). Catalysed by geranylgeranyl diphosphate synthase, type I: TERMP_00147.

Reaction sequence 5 (genes listed for only part of it):
1. 5-Phospho-alpha-D-ribose 1-diphosphate <=> 1-(5-Phospho-D-ribosyl)-ATP. 1-(5-Phospho-D-ribosyl)-ATP + Diphosphate <=> ATP + 5-Phospho-alpha-D-ribose 1-diphosphate (R01071, EC 2.4.2.17). Catalysed by ATP phosphoribosyltransferase: TERMP_00439; ATP phosphoribosyltransferase regulatory subunit: TERMP_00440.
2. 1-(5-Phospho-D-ribosyl)-ATP <=> Phosphoribosyl-AMP. 1-(5-Phospho-D-ribosyl)-ATP + H2O <=> Phosphoribosyl-AMP + Diphosphate (R04035, EC 3.6.1.31). Catalysed by phosphoribosyl-AMP cyclohydrolase / phosphoribosyl-ATP pyrophosphohydrolase: TERMP_00433.
3. Phosphoribosyl-AMP <=> 5-(5-Phospho-D-ribosylaminoformimino)-1-(5-phosphoribosyl)-imidazole-4-carboxamide. Phosphoribosyl-AMP + H2O <=> 5-(5-Phospho-D-ribosylaminoformimino)-1-(5-phosphoribosyl)-imidazole-4-carboxamide (R04037, EC 3.5.4.19). Catalysed by phosphoribosyl-AMP cyclohydrolase / phosphoribosyl-ATP pyrophosphohydrolase: TERMP_00433.
4. 5-(5-Phospho-D-ribosylaminoformimino)-1-(5-phosphoribosyl)-imidazole-4-carboxamide <=> N-(5'-Phospho-D-1'-ribulosylformimino)-5-amino-1-(5''-phospho-D-ribosyl)-4-imidazolecarboxamide (R04640, EC 5.3.1.16). Catalysed by phosphoribosylformimino-5-aminoimidazole carboxamide ribotide isomerase: TERMP_00435.
5. N-(5'-Phospho-D-1'-ribulosylformimino)-5-amino-1-(5''-phospho-D-ribosyl)-4-imidazolecarboxamide <=> D-erythro-1-(Imidazol-4-yl)glycerol 3-phosphate. N-(5'-Phospho-D-1'-ribulosylformimino)-5-amino-1-(5''-phospho-D-ribosyl)-4-imidazolecarboxamide + L-Glutamine <=> D-erythro-1-(Imidazol-4-yl)glycerol 3-phosphate + 1-(5'-Phosphoribosyl)-5-amino-4-imidazolecarboxamide + L-Glutamate (R04558, EC 4.3.2.10). Catalysed by imidazole glycerol-phosphate synthase subunit HisF: TERMP_00434; imidazole glycerol-phosphate synthase subunit HisH: TERMP_00436.
6. D-erythro-1-(Imidazol-4-yl)glycerol 3-phosphate <=> 3-(Imidazol-4-yl)-2-oxopropyl phosphate. D-erythro-1-(Imidazol-4-yl)glycerol 3-phosphate <=> 3-(Imidazol-4-yl)-2-oxopropyl phosphate + H2O (R03457, EC 4.2.1.19). Catalysed by imidazoleglycerol-phosphate dehydratase: TERMP_00437.
7. 3-(Imidazol-4-yl)-2-oxopropyl phosphate <=> L-Histidinol phosphate. L-Histidinol phosphate + 2-Oxoglutarate <=> 3-(Imidazol-4-yl)-2-oxopropyl phosphate + L-Glutamate (R03243, EC 2.6.1.9). Catalysed by histidinol-phosphate aminotransferase: TERMP_00432, TERMP_00543.
8. L-Histidinol phosphate <=> L-Histidinol. Reaction R03013.
9. L-Histidinol <=> L-Histidinal. L-Histidinol + NAD+ <=> L-Histidinal + NADH + H+ (R03012, EC 1.1.1.23). Catalysed by histidinol dehydrogenase: TERMP_00438.
10. L-Histidinal <=> L-Histidine. L-Histidinal + H2O + NAD+ <=> L-Histidine + NADH + H+ (R01163, EC 1.1.1.23). Catalysed by histidinol dehydrogenase: TERMP_00438.

Reaction sequence 6 (genes listed for only part of it):
1. Phosphoenolpyruvate + D-Erythrose 4-phosphate <=> 2-Dehydro-3-deoxy-D-arabino-heptonate 7-phosphate. Reaction R01826.
2. 2-Dehydro-3-deoxy-D-arabino-heptonate 7-phosphate <=> 3-Dehydroquinate. 2-Dehydro-3-deoxy-D-arabino-heptonate 7-phosphate <=> 3-Dehydroquinate + Orthophosphate (R03083, EC 4.2.3.4). Catalysed by 3-dehydroquinate synthase: TERMP_00421.
3. 3-Dehydroquinate <=> 3-Dehydroshikimate. 3-Dehydroquinate <=> 3-Dehydroshikimate + H2O (R03084, EC 4.2.1.10). Catalysed by 3-dehydroquinate dehydratase I: TERMP_00422.
4. 3-Dehydroshikimate <=> Shikimate. Shikimate + NADP+ <=> 3-Dehydroshikimate + NADPH + H+ (R02413, EC 1.1.1.25). Catalysed by shikimate dehydrogenase: TERMP_00423.
5. Shikimate <=> Shikimate 3-phosphate. ATP + Shikimate <=> ADP + Shikimate 3-phosphate (R02412, EC 2.7.1.71). Catalysed by shikimate kinase: TERMP_00424.
6. Shikimate 3-phosphate <=> 5-O-(1-Carboxyvinyl)-3-phosphoshikimate. Phosphoenolpyruvate + Shikimate 3-phosphate <=> Orthophosphate + 5-O-(1-Carboxyvinyl)-3-phosphoshikimate (R03460, EC 2.5.1.19). Catalysed by 3-phosphoshikimate 1-carboxyvinyltransferase: TERMP_00425.
7. 5-O-(1-Carboxyvinyl)-3-phosphoshikimate <=> Chorismate. 5-O-(1-Carboxyvinyl)-3-phosphoshikimate <=> Chorismate + Orthophosphate (R01714, EC 4.2.3.5). Catalysed by chorismate synthase: TERMP_00426.

Further reactions:
  2-Methyl-6-phytylquinol <=> 2,3-Dimethyl-5-phytylquinol. 2-Methyl-6-phytylquinol + S-Adenosyl-L-methionine <=> 2,3-Dimethyl-5-phytylquinol + S-Adenosyl-L-homocysteine (R07501, EC 2.1.1.295). Catalysed by MPBQ/MSBQ methyltransferase: TERMP_01250.
  6-Geranylgeranyl-2-methylbenzene-1,4-diol <=> 6-Geranylgeranyl-2,3-dimethylbenzene-1,4-diol. S-Adenosyl-L-methionine + 6-Geranylgeranyl-2-methylbenzene-1,4-diol <=> S-Adenosyl-L-homocysteine + 6-Geranylgeranyl-2,3-dimethylbenzene-1,4-diol (R10710, EC 2.1.1.295). Catalysed by MPBQ/MSBQ methyltransferase: TERMP_01250.
  L-Glutamate <=> L-Glutamyl-tRNA(Glu). tRNA(Glu) + L-Glutamate + ATP <=> L-Glutamyl-tRNA(Glu) + Diphosphate + AMP (R05578, EC 6.1.1.17). Catalysed by glutamyl-tRNA synthetase: TERMP_00216.
  Protoporphyrinogen IX <=> Protoporphyrin. Protoporphyrinogen IX + 3 Quinone <=> Protoporphyrin + 3 Hydroquinone (R09489, EC 1.3.5.3). Catalysed by menaquinone-dependent protoporphyrinogen oxidase: TERMP_01328.
  D-Ribulose 1,5-bisphosphate <=> 2-Phosphoglycolate + 3-Phospho-D-glycerate. D-Ribulose 1,5-bisphosphate + Oxygen <=> 3-Phospho-D-glycerate + 2-Phosphoglycolate (R03140, EC 4.1.1.39). Catalysed by ribulose-bisphosphate carboxylase large chain: TERMP_00818.
  2-Phosphoglycolate <=> Glycolate. 2-Phosphoglycolate + H2O <=> Glycolate + Orthophosphate (R01334, EC 3.1.3.18). Catalysed by phosphoglycolate phosphatase: TERMP_00747.
  Glyoxylate + L-Glutamate <=> 2-Oxoglutarate + Glycine. Glycine + 2-Oxoglutarate <=> Glyoxylate + L-Glutamate (R00372, EC 2.6.1.-). Catalysed by 2-aminoadipate transaminase: TERMP_01126.
  Glycine <=> L-Serine. 5,10-Methylenetetrahydrofolate + Glycine + H2O <=> Tetrahydrofolate + L-Serine (R00945, EC 2.1.2.1). Catalysed by glycine hydroxymethyltransferase: TERMP_00337.
  Hydroxypyruvate <=> D-Glycerate. D-Glycerate + NAD+ <=> Hydroxypyruvate + NADH + H+ (R01388, EC 1.1.1.26). Catalysed by glyoxylate reductase: TERMP_00727, TERMP_01127.
  Glycine <=> Ammonia. Glycine + Tetrahydrofolate + NAD+ <=> 5,10-Methylenetetrahydrofolate + Ammonia + CO2 + NADH + H+ (R01221, EC 1.4.1.27). Catalysed by glycine cleavage system P protein (glycine dehydrogenase) subunit 1: TERMP_00238; glycine cleavage system P protein (glycine dehydrogenase) subunit 2: TERMP_00239; glycine cleavage system T protein (aminomethyltransferase): TERMP_01585; glycine cleavage system H protein: TERMP_01525.
  FMN <=> FAD. ATP + FMN <=> Diphosphate + FAD (R00161, EC 2.7.7.2). Catalysed by FAD synthetase: TERMP_01288.
  4-Hydroxy-3-polyprenylbenzoate <=> 2-Polyprenylphenol. 2-Polyprenylphenol + CO2 <=> 4-Hydroxy-3-polyprenylbenzoate (R04985, EC 4.1.1.98). Catalysed by flavin prenyltransferase: TERMP_00320.
  D-Fructose 6-phosphate <=> D-Mannose 6-phosphate. D-Mannose 6-phosphate <=> D-Fructose 6-phosphate (R00772, EC 5.3.1.8). Catalysed by mannose-6-phosphate isomerase: TERMP_00009; mannose-1-phosphate guanylyltransferase / mannose-6-phosphate isomerase: TERMP_00025.
  D-Mannose 6-phosphate <=> D-Mannose 1-phosphate (R01818, EC 5.4.2.8). Catalysed by phosphomannomutase / phosphoglucomutase: TERMP_00026.
  D-Mannose 1-phosphate <=> GDP-mannose. GTP + D-Mannose 1-phosphate <=> Diphosphate + GDP-mannose (R00885, EC 2.7.7.13). Catalysed by mannose-1-phosphate guanylyltransferase: TERMP_00207, TERMP_00318; mannose-1-phosphate guanylyltransferase / mannose-6-phosphate isomerase: TERMP_00025.
  Indoleglycerol phosphate <=> Indole. Indoleglycerol phosphate <=> Indole + D-Glyceraldehyde 3-phosphate (R02340, EC 4.2.1.20). Catalysed by tryptophan synthase beta chain: TERMP_00157.
  L-Methionine <=> S-Adenosyl-L-methionine. Orthophosphate + Diphosphate + S-Adenosyl-L-methionine <=> ATP + L-Methionine + H2O (R00177, EC 2.5.1.6). Catalysed by S-adenosylmethionine synthetase: TERMP_00570.
  L-Aspartate 4-semialdehyde <=> (2S,4S)-4-Hydroxy-2,3,4,5-tetrahydrodipicolinate. L-Aspartate 4-semialdehyde + Pyruvate <=> (2S,4S)-4-Hydroxy-2,3,4,5-tetrahydrodipicolinate + H2O (R10147, EC 4.3.3.7). Catalysed by 4-hydroxy-tetrahydrodipicolinate synthase: TERMP_00647, TERMP_00875.
  ADP-glucose <=> Amylose. ADP-glucose + Amylose <=> ADP + Amylose (R02421, EC 2.4.1.242). Catalysed by glycogen synthase: TERMP_01651.
  Amylose <=> Starch (R02110, EC 2.4.1.18). Catalysed by 1,4-alpha-glucan branching enzyme: TERMP_02160.
  Ammonia <=> L-Glutamine. ATP + L-Glutamate + Ammonia <=> ADP + Orthophosphate + L-Glutamine (R00253, EC 6.3.1.2). Catalysed by glutamine synthetase: TERMP_01679.
  Carbamoyl phosphate <=> L-Citrulline. Carbamoyl phosphate + L-Ornithine <=> Orthophosphate + L-Citrulline (R01398, EC 2.1.3.3). Catalysed by ornithine carbamoyltransferase: TERMP_00048.
  Indoleglycerol phosphate <=> L-Tryptophan. L-Serine + Indoleglycerol phosphate <=> L-Tryptophan + D-Glyceraldehyde 3-phosphate + H2O (R02722, EC 4.2.1.20). Catalysed by tryptophan synthase beta chain: TERMP_00157.
  3-Methyl-2-oxobutanoic acid <=> 2-Dehydropantoate. 5,10-Methylenetetrahydrofolate + 3-Methyl-2-oxobutanoic acid + H2O <=> Tetrahydrofolate + 2-Dehydropantoate (R01226, EC 2.1.2.11). Catalysed by 3-methyl-2-oxobutanoate hydroxymethyltransferase: TERMP_00601.
  2-Dehydropantoate <=> (R)-Pantoate. (R)-Pantoate + NADP+ <=> 2-Dehydropantoate + NADPH + H+ (R02472, EC 1.1.1.169). Catalysed by 2-dehydropantoate 2-reductase: TERMP_01568.
  L-Aspartate <=> beta-Alanine. L-Aspartate <=> beta-Alanine + CO2 (R00489, EC 4.1.1.11). Catalysed by tyrosine decarboxylase / aspartate 1-decarboxylase: TERMP_01938.
  Chorismate <=> Prephenate (R01715, EC 5.4.99.5). Catalysed by chorismate mutase: TERMP_00427.
  Phenylpyruvate <=> L-Phenylalanine. L-Phenylalanine + 2-Oxoglutarate <=> Phenylpyruvate + L-Glutamate (R00694, EC 2.6.1.1, 2.6.1.9). Catalysed by aspartate aminotransferase: TERMP_00428, TERMP_01282; histidinol-phosphate aminotransferase: TERMP_00432, TERMP_00543.
  2-Methyl-6-solanyl-1,4-benzoquinol <=> Plastoquinol-9. S-Adenosyl-L-methionine + 2-Methyl-6-solanyl-1,4-benzoquinol <=> S-Adenosyl-L-homocysteine + Plastoquinol-9 (R10709, EC 2.1.1.295). Catalysed by MPBQ/MSBQ methyltransferase: TERMP_01250.
  cis-beta-D-Glucosyl-2-hydroxycinnamate <=> cis-2-Hydroxycinnamate. cis-beta-D-Glucosyl-2-hydroxycinnamate + H2O <=> cis-2-Hydroxycinnamate + D-Glucose (R04998, EC 3.2.1.21). Catalysed by beta-glucosidase: TERMP_00966.
  Malonyl-CoA <=> Dodecanoyl-[acyl-carrier protein]. Malonyl-CoA + Acetyl-CoA <=> Dodecanoyl-[acyl-carrier protein] (R11671). Catalysed by 3-oxoacyl-[acyl-carrier protein] reductase: TERMP_00827.
  L-Aspartate <=> Oxaloacetate. L-Aspartate + 2-Oxoglutarate <=> Oxaloacetate + L-Glutamate (R00355, EC 2.6.1.1). Catalysed by aspartate aminotransferase: TERMP_00428, TERMP_01282.
  Glycerone phosphate <=> sn-Glycerol 1-phosphate. sn-Glycerol 1-phosphate + NAD+ <=> Glycerone phosphate + NADH + H+ (R05679, EC 1.1.1.261). Catalysed by glycerol-1-phosphate dehydrogenase [NAD(P)+]: TERMP_01044.
  sn-Glycerol 1-phosphate <=> 3-(O-Geranylgeranyl)-sn-glycerol 1-phosphate. Geranylgeranyl diphosphate + sn-Glycerol 1-phosphate <=> Diphosphate + 3-(O-Geranylgeranyl)-sn-glycerol 1-phosphate (R04158, EC 2.5.1.41). Catalysed by phosphoglycerol geranylgeranyltransferase: TERMP_01020.
  3-(O-Geranylgeranyl)-sn-glycerol 1-phosphate <=> 2,3-Bis-(O-geranylgeranyl)-sn-glycerol 1-phosphate. Geranylgeranyl diphosphate + 3-(O-Geranylgeranyl)-sn-glycerol 1-phosphate <=> Diphosphate + 2,3-Bis-(O-geranylgeranyl)-sn-glycerol 1-phosphate (R04520, EC 2.5.1.42). Catalysed by geranylgeranylglycerol-phosphate geranylgeranyltransferase: TERMP_02000.
  2,3-Bis-(O-geranylgeranyl)-sn-glycerol 1-phosphate <=> CDP-2,3-bis-(O-geranylgeranyl)-sn-glycerol. CTP + 2,3-Bis-(O-geranylgeranyl)-sn-glycerol 1-phosphate <=> Diphosphate + CDP-2,3-bis-(O-geranylgeranyl)-sn-glycerol (R08966, EC 2.7.7.67). Catalysed by CDP-2,3-bis-(O-geranylgeranyl)-sn-glycerol synthase: TERMP_01811.
  2,3-Bis-(O-geranylgeranyl)-sn-glycerol 1-phosphate <=> 2,3-Bis-(O-phytanyl)-sn-glycerol 1-phosphate. 2,3-Bis-(O-phytanyl)-sn-glycerol 1-phosphate + 8 NAD+ <=> 2,3-Bis-(O-geranylgeranyl)-sn-glycerol 1-phosphate + 8 NADH + 8 H+ (R10325, EC 1.3.1.101). Catalysed by digeranylgeranylglycerophospholipid reductase: TERMP_00654.
  2,3-Bis-(O-geranylgeranyl)-sn-glycerol 1-phosphate <=> 2,3-Bis-(O-phytanyl)-sn-glycerol 1-phosphate. 2,3-Bis-(O-phytanyl)-sn-glycerol 1-phosphate + 8 NADP+ <=> 2,3-Bis-(O-geranylgeranyl)-sn-glycerol 1-phosphate + 8 NADPH + 8 H+ (R10326, EC 1.3.1.101). Catalysed by digeranylgeranylglycerophospholipid reductase: TERMP_00654.
  2,3-Bis-(O-geranylgeranyl)-sn-glycerol 1-phosphate <=> 2,3-Bis-(O-phytanyl)-sn-glycerol 1-phosphate. 2,3-Bis-(O-phytanyl)-sn-glycerol 1-phosphate + Acceptor <=> 2,3-Bis-(O-geranylgeranyl)-sn-glycerol 1-phosphate + Reduced acceptor (R10331, EC 1.3.7.11). Catalysed by digeranylgeranylglycerophospholipid reductase: TERMP_00654.
  Glycerone phosphate <=> sn-Glycerol 1-phosphate. sn-Glycerol 1-phosphate + NADP+ <=> Glycerone phosphate + NADPH + H+ (R05680, EC 1.1.1.261). Catalysed by glycerol-1-phosphate dehydrogenase [NAD(P)+]: TERMP_01044.
  Pyruvate <=> Phosphoenolpyruvate. ATP + Pyruvate + H2O <=> AMP + Phosphoenolpyruvate + Orthophosphate (R00199, EC 2.7.9.2). Catalysed by pyruvate, water dikinase: TERMP_02174.
  Pyruvate <=> Phosphoenolpyruvate. ATP + Pyruvate <=> ADP + Phosphoenolpyruvate (R00200, EC 2.7.1.40). Catalysed by pyruvate kinase: TERMP_00769.
  Pyruvate <=> Acetyl-CoA. 2 Reduced ferredoxin + Acetyl-CoA + CO2 + 2 H+ <=> 2 Oxidized ferredoxin + Pyruvate + CoA (R01196, EC 1.2.7.1, 1.2.7.11). Catalysed by pyruvate ferredoxin oxidoreductase alpha subunit: TERMP_01555; pyruvate ferredoxin oxidoreductase beta subunit: TERMP_01554; pyruvate ferredoxin oxidoreductase delta subunit: TERMP_01556; 2-oxoglutarate/2-oxoacid ferredoxin oxidoreductase subunit alpha: TERMP_00347, TERMP_00611, TERMP_00614; 2-oxoglutarate/2-oxoacid ferredoxin oxidoreductase subunit beta: TERMP_00348, TERMP_00612, TERMP_00615; 2-oxoisovalerate/pyruvate ferredoxin oxidoreductase gamma subunit: TERMP_01560.
  Oxaloacetate <=> Phosphoenolpyruvate. GTP + Oxaloacetate <=> GDP + Phosphoenolpyruvate + CO2 (R00431, EC 4.1.1.32). Catalysed by phosphoenolpyruvate carboxykinase (GTP): TERMP_00208.
  Oxaloacetate <=> Phosphoenolpyruvate. ITP + Oxaloacetate <=> IDP + Phosphoenolpyruvate + CO2 (R00726, EC 4.1.1.32). Catalysed by phosphoenolpyruvate carboxykinase (GTP): TERMP_00208.
  4-Coumarate <=> 4-Hydroxystyrene. 4-Coumarate <=> 4-Hydroxystyrene + CO2 (R02952, EC 4.1.1.102). Catalysed by flavin prenyltransferase: TERMP_00320.
  L-Tyrosine <=> 3-(4-Hydroxyphenyl)pyruvate. L-Tyrosine + 2-Oxoglutarate <=> 3-(4-Hydroxyphenyl)pyruvate + L-Glutamate (R00734, EC 2.6.1.1, 2.6.1.9). Catalysed by aspartate aminotransferase: TERMP_00428, TERMP_01282; histidinol-phosphate aminotransferase: TERMP_00432, TERMP_00543.
  L-Tyrosine <=> Tyramine. L-Tyrosine <=> Tyramine + CO2 (R00736, EC 4.1.1.25). Catalysed by tyrosine decarboxylase / aspartate 1-decarboxylase: TERMP_01938.
  L-Valine <=> 3-Methyl-2-oxobutanoic acid. L-Valine + Pyruvate <=> 3-Methyl-2-oxobutanoic acid + L-Alanine (R01215, EC 2.6.1.66). Catalysed by alanine-synthesizing transaminase: TERMP_00273.
  2-Oxoglutarate <=> Succinyl-CoA. 2 Reduced ferredoxin + Succinyl-CoA + CO2 + 2 H+ <=> 2 Oxidized ferredoxin + 2-Oxoglutarate + CoA (R01197, EC 1.2.7.11, 1.2.7.3). Catalysed by 2-oxoglutarate/2-oxoacid ferredoxin oxidoreductase subunit alpha: TERMP_00347, TERMP_00611, TERMP_00614; 2-oxoglutarate/2-oxoacid ferredoxin oxidoreductase subunit beta: TERMP_00348, TERMP_00612, TERMP_00615; 2-oxoglutarate ferredoxin oxidoreductase subunit delta: TERMP_00610; 2-oxoglutarate ferredoxin oxidoreductase subunit gamma: TERMP_00613, TERMP_00616.
  L-Glutamate <=> 2-Oxoglutarate. 2 L-Glutamate + NADP+ <=> L-Glutamine + 2-Oxoglutarate + NADPH + H+ (R00114, EC 1.4.1.13). Catalysed by glutamate synthase (NADPH) small chain: TERMP_00541, TERMP_01523.
  Protoporphyrin <=> Magnesium protoporphyrin. ATP + Protoporphyrin + Magnesium cation + H2O <=> ADP + Orthophosphate + Magnesium protoporphyrin + 2 H+ (R03877, EC 6.6.1.1). Catalysed by magnesium chelatase subunit D: TERMP_02203.
  3-Phospho-D-glycerate <=> 3-Phospho-D-glyceroyl phosphate. ATP + 3-Phospho-D-glycerate <=> ADP + 3-Phospho-D-glyceroyl phosphate (R01512, EC 2.7.2.3). Catalysed by phosphoglycerate kinase: TERMP_01185.
  3-Phospho-D-glycerate <=> 3-Phosphonooxypyruvate. 3-Phospho-D-glycerate + NAD+ <=> 3-Phosphonooxypyruvate + NADH + H+ (R01513, EC 1.1.1.95). Catalysed by D-3-phosphoglycerate dehydrogenase / 2-oxoglutarate reductase: TERMP_01571.
  L-Serine <=> O-Phospho-L-serine. O-Phospho-L-serine + H2O <=> L-Serine + Orthophosphate (R00582, EC 3.1.3.3). Catalysed by phosphoserine phosphatase: TERMP_00430, TERMP_01217.
  L-Serine <=> L-Cysteine. L-Serine + Hydrogen sulfide <=> L-Cysteine + H2O (R00891, EC 4.2.1.22). Catalysed by cystathionine beta-synthase: TERMP_01384.
  L-Serine <=> L-Cystathionine. L-Serine + L-Homocysteine <=> L-Cystathionine + H2O (R01290, EC 4.2.1.22). Catalysed by cystathionine beta-synthase: TERMP_01384.
  L-Cystathionine <=> L-Cysteine. L-Cystathionine + H2O <=> L-Cysteine + Ammonia + 2-Oxobutanoate (R01001, EC 4.4.1.1). Catalysed by cystathionine gamma-lyase: TERMP_01385.
  D-Glycerate <=> 2-Phospho-D-glycerate. D-Glycerate + ATP <=> 2-Phospho-D-glycerate + ADP (R08572, EC 2.7.1.165). Catalysed by glycerate 2-kinase: TERMP_00811.
  2-Phospho-D-glycerate <=> Phosphoenolpyruvate. 2-Phospho-D-glycerate <=> Phosphoenolpyruvate + H2O (R00658, EC 4.2.1.11). Catalysed by enolase 1/2/3: TERMP_00137, TERMP_01544.
  2-Phospho-D-glycerate <=> 3-Phospho-D-glycerate (R01518, EC 5.4.2.11, 5.4.2.12). Catalysed by 2,3-bisphosphoglycerate-dependent phosphoglycerate mutase: TERMP_01272; 2,3-bisphosphoglycerate-independent phosphoglycerate mutase: TERMP_00053.
  Ammonia <=> Carbamoyl phosphate. ATP + Ammonia + HCO3- <=> ADP + Carbamoyl phosphate + H2O (R00150, EC 2.7.2.2). Catalysed by carbamate kinase: TERMP_01794.
  Ammonia <=> L-Glutamine. L-Glutamine + H2O <=> L-Glutamate + Ammonia (R00256, EC 3.5.1.2). Catalysed by phosphoribosylformylglycinamidine synthase subunit PurQ / glutaminase: TERMP_02043.
  L-Proline <=> (S)-1-Pyrroline-5-carboxylate. L-Proline + NAD+ <=> (S)-1-Pyrroline-5-carboxylate + NADH + H+ (R01248, EC 1.5.1.2). Catalysed by pyrroline-5-carboxylate reductase: TERMP_00412.
  L-Proline <=> (S)-1-Pyrroline-5-carboxylate. L-Proline + NADP+ <=> (S)-1-Pyrroline-5-carboxylate + NADPH + H+ (R01251, EC 1.5.1.2). Catalysed by pyrroline-5-carboxylate reductase: TERMP_00412.
  ATP + Glycerol <=> ADP + sn-Glycerol 3-phosphate (R00847, EC 2.7.1.30). Catalysed by glycerol kinase: TERMP_00226.
  ADP <=> ATP. ATP + H2O <=> ADP + Orthophosphate (R00086, EC 3.6.1.15). Catalysed by nucleoside-triphosphatase: TERMP_00623.
  ADP <=> ATP. ATP + NDP <=> ADP + Nucleoside triphosphate (R00331, EC 2.7.4.6). Catalysed by nucleoside-diphosphate kinase: TERMP_01122.
  S-Adenosylmethioninamine + Putrescine <=> Spermidine. S-Adenosylmethioninamine + Putrescine <=> 5'-Methylthioadenosine + Spermidine (R01920, EC 2.5.1.16). Catalysed by spermidine synthase: TERMP_01342.
  sn-Glycerol 3-phosphate <=> Glycerone phosphate. sn-Glycerol 3-phosphate + FAD <=> Glycerone phosphate + FADH2 (R00848, EC 1.1.5.3). Catalysed by glycerol-3-phosphate dehydrogenase: TERMP_00227.
  D-Fructose 1,6-bisphosphate <=> Glycerone phosphate + D-Glyceraldehyde 3-phosphate (R01068, EC 4.1.2.13). Catalysed by fructose 1,6-bisphosphate aldolase/phosphatase: TERMP_01832; fructose-bisphosphate aldolase, class I: TERMP_00289.
  D-Glyceraldehyde 3-phosphate <=> Glycerone phosphate (R01015, EC 5.3.1.1). Catalysed by triosephosphate isomerase (TIM): TERMP_01834.
  D-Glyceraldehyde 3-phosphate <=> 3-Phospho-D-glyceroyl phosphate. D-Glyceraldehyde 3-phosphate + Orthophosphate + NAD+ <=> 3-Phospho-D-glyceroyl phosphate + NADH + H+ (R01061, EC 1.2.1.59). Catalysed by glyceraldehyde-3-phosphate dehydrogenase (NAD(P)+) (phosphorylating): TERMP_00454.
  D-Glyceraldehyde 3-phosphate <=> 3-Phospho-D-glyceroyl phosphate. D-Glyceraldehyde 3-phosphate + Orthophosphate + NADP+ <=> 3-Phospho-D-glyceroyl phosphate + NADPH + H+ (R01063, EC 1.2.1.59). Catalysed by glyceraldehyde-3-phosphate dehydrogenase (NAD(P)+) (phosphorylating): TERMP_00454.
  D-Glyceraldehyde 3-phosphate + D-Fructose 6-phosphate <=> D-Erythrose 4-phosphate + D-Xylulose 5-phosphate. D-Fructose 6-phosphate + D-Glyceraldehyde 3-phosphate <=> D-Erythrose 4-phosphate + D-Xylulose 5-phosphate (R01067, EC 2.2.1.1). Catalysed by transketolase: TERMP_00418, TERMP_00419.
  D-Glyceraldehyde 3-phosphate + Sedoheptulose 7-phosphate <=> D-Xylulose 5-phosphate + D-Ribose 5-phosphate. Sedoheptulose 7-phosphate + D-Glyceraldehyde 3-phosphate <=> D-Ribose 5-phosphate + D-Xylulose 5-phosphate (R01641, EC 2.2.1.1). Catalysed by transketolase: TERMP_00418, TERMP_00419.
  D-Ribose 5-phosphate <=> 5-Phospho-alpha-D-ribose 1-diphosphate. ATP + D-Ribose 5-phosphate <=> AMP + 5-Phospho-alpha-D-ribose 1-diphosphate (R01049, EC 2.7.6.1). Catalysed by ribose-phosphate pyrophosphokinase: TERMP_00937.
  D-Ribose 5-phosphate <=> D-Ribulose 5-phosphate (R01056, EC 5.3.1.6). Catalysed by ribose 5-phosphate isomerase A: TERMP_02172.
  D-Fructose 6-phosphate <=> D-Fructose 1,6-bisphosphate. D-Fructose 1,6-bisphosphate + H2O <=> D-Fructose 6-phosphate + Orthophosphate (R00762, EC 3.1.3.11). Catalysed by fructose 1,6-bisphosphate aldolase/phosphatase: TERMP_01832.
  D-Fructose 6-phosphate <=> D-Fructose 1,6-bisphosphate. ADP + D-Fructose 6-phosphate <=> AMP + D-Fructose 1,6-bisphosphate (R05805, EC 2.7.1.146). Catalysed by ADP-dependent phosphofructokinase/glucokinase: TERMP_00004, TERMP_01160.
  L-2-Aminoadipate <=> 2-Oxoadipate. L-2-Aminoadipate + 2-Oxoglutarate <=> 2-Oxoadipate + L-Glutamate (R01939, EC 2.6.1.39). Catalysed by 2-aminoadipate transaminase: TERMP_01126.
  Indole <=> L-Tryptophan. L-Serine + Indole <=> L-Tryptophan + H2O (R00674, EC 4.2.1.20). Catalysed by tryptophan synthase beta chain: TERMP_00157.
  S-Adenosyl-L-methionine <=> S-Adenosylmethioninamine. S-Adenosyl-L-methionine + H+ <=> S-Adenosylmethioninamine + CO2 (R00178, EC 4.1.1.50). Catalysed by S-adenosylmethionine decarboxylase: TERMP_01344, TERMP_01706.
  L-Arginine <=> Agmatine. L-Arginine <=> Agmatine + CO2 (R00566, EC 4.1.1.19). Catalysed by arginine decarboxylase: TERMP_01345.
  Agmatine <=> Putrescine. Agmatine + H2O <=> Putrescine + Urea (R01157, EC 3.5.3.11). Catalysed by agmatinase: TERMP_00038, TERMP_00759.
  Prephenate <=> 3-(4-Hydroxyphenyl)pyruvate. Prephenate + NAD+ <=> 3-(4-Hydroxyphenyl)pyruvate + CO2 + NADH + H+ (R01728, EC 1.3.1.12). Catalysed by prephenate dehydrogenase: TERMP_00429.
  (S)-Malate <=> Fumarate. (S)-Malate <=> Fumarate + H2O (R01082, EC 4.2.1.2). Catalysed by fumarate hydratase subunit alpha: TERMP_01573; fumarate hydratase subunit beta: TERMP_01579.
  D-Glucose 1-phosphate <=> alpha-D-Glucose 6-phosphate (R00959, EC 5.4.2.2). Catalysed by phosphomannomutase / phosphoglucomutase: TERMP_00026.
  alpha-D-Glucose 6-phosphate <=> beta-D-Glucose 6-phosphate (R02739, EC 5.3.1.9). Catalysed by glucose-6-phosphate isomerase, archaeal: TERMP_00003.
  alpha-D-Glucose 6-phosphate <=> beta-D-Fructose 6-phosphate (R02740, EC 5.3.1.9). Catalysed by glucose-6-phosphate isomerase, archaeal: TERMP_00003.
  alpha-D-Glucose 6-phosphate <=> D-Fructose 6-phosphate (R13199, EC 5.3.1.9). Catalysed by glucose-6-phosphate isomerase, archaeal: TERMP_00003.
  D-Glucose 1-phosphate <=> D-Glucose 6-phosphate (R08639, EC 5.4.2.2). Catalysed by phosphomannomutase / phosphoglucomutase: TERMP_00026.
  D-Glucose 6-phosphate <=> D-Fructose 6-phosphate (R00771, EC 5.3.1.9). Catalysed by glucose-6-phosphate isomerase, archaeal: TERMP_00003.
  D-Glucose 6-phosphate <=> 1D-myo-Inositol 3-phosphate (R07324, EC 5.5.1.4). Catalysed by myo-inositol-1-phosphate synthase: TERMP_01135.
  1D-myo-Inositol 3-phosphate <=> myo-Inositol. 1D-myo-Inositol 3-phosphate + H2O <=> myo-Inositol + Orthophosphate (R01187, EC 3.1.3.25). Catalysed by myo-inositol-1(or 4)-monophosphatase: TERMP_01046.
  Starch <=> D-Glucose 1-phosphate. Starch + Orthophosphate <=> Amylose + D-Glucose 1-phosphate (R02111, EC 2.4.1.1). Catalysed by glycogen phosphorylase: TERMP_00211; 4-alpha-glucanotransferase: TERMP_01944.
  Starch <=> Maltose + Dextrin. Starch <=> Dextrin + Maltose (R02112, EC 3.2.1.133). Catalysed by cyclomaltodextrinase / maltogenic alpha-amylase / neopullulanase: TERMP_01653.
  Maltodextrin <=> Maltose. Maltodextrin + H2O <=> Maltose (R11262, EC 3.2.1.133). Catalysed by cyclomaltodextrinase / maltogenic alpha-amylase / neopullulanase: TERMP_01653.
  Aminofructose 6-phosphate <=> Iminoerythrose 4-phosphate. Aminofructose 6-phosphate + D-Ribose 5-phosphate <=> Iminoerythrose 4-phosphate + Sedoheptulose 7-phosphate (R06590, EC 2.2.1.1). Catalysed by transketolase: TERMP_00418, TERMP_00419.
  AMP <=> ADP. ATP + AMP <=> 2 ADP (R00127, EC 2.7.4.3). Catalysed by adenylate kinase: TERMP_00116, TERMP_00660, TERMP_02167; adenylate kinase: TERMP_00572.
  IMP <=> Xanthosine 5'-phosphate. IMP + NAD+ + H2O <=> Xanthosine 5'-phosphate + NADH + H+ (R01130, EC 1.1.1.205). Catalysed by IMP dehydrogenase: TERMP_02045.
  Xanthosine 5'-phosphate <=> Xanthosine. Xanthosine 5'-phosphate + H2O <=> Xanthosine + Orthophosphate (R02719, EC 3.1.3.5). Catalysed by 5'/3'-nucleotidase: TERMP_00607.
  L-Asparagine <=> L-Aspartate. L-Asparagine + H2O <=> L-Aspartate + Ammonia (R00485, EC 3.5.1.1). Catalysed by L-asparaginase / beta-aspartyl-peptidase: TERMP_00945.
  Sulfate <=> Adenylyl sulfate. ATP + Sulfate <=> Diphosphate + Adenylyl sulfate (R00529, EC 2.7.7.4). Catalysed by sulfate adenylyltransferase: TERMP_02058.
  L-Asparagine <=> L-Aspartate. ATP + L-Aspartate + L-Glutamine + H2O <=> AMP + Diphosphate + L-Asparagine + L-Glutamate (R00578, EC 6.3.5.4). Catalysed by asparagine synthase (glutamine-hydrolysing): TERMP_01066.
  N-Acetylornithine <=> L-Ornithine. N-Acetylornithine + H2O <=> Acetate + L-Ornithine (R00669, EC 3.5.1.16). Catalysed by acetylornithine deacetylase: TERMP_00635.
  5-Phosphoribosylamine <=> 5-Phospho-alpha-D-ribose 1-diphosphate. 5-Phosphoribosylamine + Diphosphate + L-Glutamate <=> L-Glutamine + 5-Phospho-alpha-D-ribose 1-diphosphate + H2O (R01072, EC 2.4.2.14). Catalysed by amidophosphoribosyltransferase: TERMP_02033.
  beta-D-Glucose <=> beta-D-Glucose 6-phosphate. beta-D-Glucose + ADP <=> beta-D-Glucose 6-phosphate + AMP (R09086, EC 2.7.1.147). Catalysed by ADP-dependent phosphofructokinase/glucokinase: TERMP_00004, TERMP_01160.
  Prunasin <=> Mandelonitrile. Prunasin + H2O <=> Mandelonitrile + D-Glucose (R02558, EC 3.2.1.21). Catalysed by beta-glucosidase: TERMP_00966.
  Prunasin <=> Amygdalin. Prunasin + D-Glucose <=> Amygdalin + H2O (R02985, EC 3.2.1.21). Catalysed by beta-glucosidase: TERMP_00966.
  5-Phosphoribosylamine <=> 5'-Phosphoribosylglycinamide. ATP + 5-Phosphoribosylamine + Glycine <=> ADP + Orthophosphate + 5'-Phosphoribosylglycinamide (R04144, EC 6.3.4.13). Catalysed by phosphoribosylamine---glycine ligase: TERMP_02039.
  5'-Phosphoribosyl-N-formylglycinamide <=> 2-(Formamido)-N1-(5'-phosphoribosyl)acetamidine. ATP + 5'-Phosphoribosyl-N-formylglycinamide + L-Glutamine + H2O <=> ADP + Orthophosphate + 2-(Formamido)-N1-(5'-phosphoribosyl)acetamidine + L-Glutamate (R04463, EC 6.3.5.3). Catalysed by phosphoribosylformylglycinamidine synthase subunit PurS: TERMP_02042; phosphoribosylformylglycinamidine synthase subunit PurQ / glutaminase: TERMP_02043; phosphoribosylformylglycinamidine synthase subunit PurL: TERMP_02044.
  2-(Formamido)-N1-(5'-phosphoribosyl)acetamidine <=> Aminoimidazole ribotide. ATP + 2-(Formamido)-N1-(5'-phosphoribosyl)acetamidine <=> ADP + Orthophosphate + Aminoimidazole ribotide (R04208, EC 6.3.3.1). Catalysed by phosphoribosylformylglycinamidine cyclo-ligase: TERMP_02035.
  5-Carboxyamino-1-(5-phospho-D-ribosyl)imidazole <=> 1-(5-Phospho-D-ribosyl)-5-amino-4-imidazolecarboxylate (R07405, EC 5.4.99.18). Catalysed by 5-(carboxyamino)imidazole ribonucleotide mutase: TERMP_02038.
  1-(5-Phospho-D-ribosyl)-5-amino-4-imidazolecarboxylate <=> 1-(5'-Phosphoribosyl)-5-amino-4-(N-succinocarboxamide)-imidazole. ATP + 1-(5-Phospho-D-ribosyl)-5-amino-4-imidazolecarboxylate + L-Aspartate <=> ADP + Orthophosphate + 1-(5'-Phosphoribosyl)-5-amino-4-(N-succinocarboxamide)-imidazole (R04591, EC 6.3.2.6). Catalysed by phosphoribosylaminoimidazole-succinocarboxamide synthase: TERMP_02034.
  1-(5'-Phosphoribosyl)-5-amino-4-(N-succinocarboxamide)-imidazole <=> 1-(5'-Phosphoribosyl)-5-amino-4-imidazolecarboxamide. 1-(5'-Phosphoribosyl)-5-amino-4-(N-succinocarboxamide)-imidazole <=> Fumarate + 1-(5'-Phosphoribosyl)-5-amino-4-imidazolecarboxamide (R04559, EC 4.3.2.2). Catalysed by adenylosuccinate lyase: TERMP_01002.
  1-(5'-Phosphoribosyl)-5-amino-4-imidazolecarboxamide <=> 1-(5'-Phosphoribosyl)-5-formamido-4-imidazolecarboxamide. Formate + ATP + 1-(5'-Phosphoribosyl)-5-amino-4-imidazolecarboxamide <=> ADP + Orthophosphate + 1-(5'-Phosphoribosyl)-5-formamido-4-imidazolecarboxamide (R06975, EC 6.3.4.23). Catalysed by 5-formaminoimidazole-4-carboxamide-1-(beta)-D-ribofuranosyl 5'-monophosphate synthetase: TERMP_02032, TERMP_02040.
  5'-Phosphoribosylglycinamide <=> 5'-Phosphoribosyl-N-formylglycinamide. Formate + ATP + 5'-Phosphoribosylglycinamide <=> ADP + Orthophosphate + 5'-Phosphoribosyl-N-formylglycinamide (R06974, EC 6.3.1.21). Catalysed by phosphoribosylglycinamide formyltransferase 2: TERMP_02037.
  alpha-D-Glucose <=> alpha-D-Glucose 6-phosphate. alpha-D-Glucose + ADP <=> alpha-D-Glucose 6-phosphate + AMP (R09085, EC 2.7.1.147). Catalysed by ADP-dependent phosphofructokinase/glucokinase: TERMP_00004, TERMP_01160.
  UDP-glucose <=> Amylose. UDP-glucose + Amylose <=> UDP + Amylose (R00292, EC 2.4.1.242). Catalysed by glycogen synthase: TERMP_01651.
  D-Fructose <=> D-Fructose 6-phosphate. ATP + D-Fructose <=> ADP + D-Fructose 6-phosphate (R00760, EC 2.7.1.4). Catalysed by fructokinase: TERMP_01966.

Name of this pathway: Biosynthesis of secondary metabolites - Thermococcus barophilus
KEGG pathway tba01110
Class: Pathway map

Modules complete in this genome:
  C10-C20 isoprenoid biosynthesis, bacteria (M00364)
  C10-C20 isoprenoid biosynthesis, archaea (M00365)
  Threonine biosynthesis, aspartate => homoserine => threonine (M00018)
  C5 isoprenoid biosynthesis, mevalonate pathway, archaea (M00849)
  dTDP-L-Rha biosynthesis, Glc-1P => dTDP-L-Rha (M00793)
